Organism: Bos taurus
Category: Metabolite Pathway / Metabolic
Propagated by homology from SMP0040475

Reactions among these elements:
1. Dihydroxyacetone phosphate + NADH => Glycerol 3-phosphate + NAD; enzyme: Glycerol-3-phosphate dehydrogenase [NAD(+)], cytoplasmic (GPD1)
2. Isoeicosanoyl-CoA + Glycerol 3-phosphate => Coenzyme A + LysoPA(i-20:0/0:0); enzyme: Glycerol-3-phosphate acyltransferase (GNPAT)
3. LysoPA(i-20:0/0:0) + Isohexadecanoyl-CoA => Coenzyme A + PA(i-20:0/i-16:0); enzyme: 1-Acyl-sn-glycerol-3-phosphate acyltransferase (AGPAT1)
4. PA(i-20:0/i-16:0) + Water => DG(i-20:0/i-16:0/0:0) + Phosphate; enzyme: Phosphatidate phosphatase
5. DG(i-20:0/i-16:0/0:0) + Decanoyl-CoA => TG(i-20:0/i-16:0/10:0) + Coenzyme A; enzyme: Diacylglycerol O-acyltransferase

Proteins:
Glycerol-3-phosphate dehydrogenase [NAD(+)], cytoplasmic (GPD1, Q5EA88)

Metabolites:
Coenzyme A; Decanoyl-CoA; DG(i-20:0/i-16:0/0:0); Dihydroxyacetone phosphate; Glycerol 3-phosphate; Hydrogen Ion; Isoeicosanoyl-CoA; Isohexadecanoyl-CoA; LysoPA(i-20:0/0:0); NAD; NADH; PA(i-20:0/i-16:0); Phosphate; TG(i-20:0/i-16:0/10:0); Water

Summary:
A triglyceride (TG, triacylglycerol, TAG, or triacylglyceride) is an ester derived from glycerol and three fatty acids. Triglycerides are the main constituents of body fat in humans and other animals, as well as vegetable fat. They are also present in the blood to enable the bidirectional transference of adipose fat and blood glucose from the liver, and are a major component of human skin oils. (Wikipedia) De novo biosynthesis of triglycerides is also known as the phosphatidic acid pathway, and it is mainly associated with the liver and adipose tissue. All membrane-localized enzymes are coloured dark green in the image. First, dihydroxyacetone phosphate (or glycerone phosphate) from glycolysis is used by the cytosolic enzyme glycerol-3-phosphate dehydrogenase [NAD(+)] to synthesize sn-glycerol 3-phosphate. Second, the mitochondrial outer membrane enzyme glycerol-3-phosphate acyltransferase esterifies an acyl-group to the sn-1 position of sn-glycerol 3-phosphate to form 1-acyl-sn-glycerol 3-phosphate (lysophosphatidic acid or LPA). The next three steps are localized to the endoplasmic reticulum membrane. The enzyme 1-acyl-sn-glycerol-3-phosphate acyltransferase converts LPA into phosphatidic acid (1,2-diacyl-sn-glycerol 3-phosphate) by esterifying an acyl-group to the sn-2 position of the glycerol backbone. Next, magnesium-dependent phosphatidate phosphatase catalyzes the conversion of phosphatidic acid into diacylglycerol. Last, the enzyme diacylglycerol O-acyltransferase synthesizes triacylglycerol from diacylglycerol and a fatty acyl-CoA.

References:
PMID 16305752, PMID 16276094, PMID 11860120, PMID 19393038, PMID 11827942, PMID 12077321

Pathway: De Novo Triacylglycerol Biosynthesis TG(i-20:0/i-16:0/10:0) (SMP0164190)